Pathway: Sulfur cycle - Chlamydia psittaci MN
KEGG pathway cpsi01320
Organism: Chlamydia psittaci MN (Prokaryotes > Bacteria > Chlamydiota > Chlamydia)
Genes are placed on KEGG's reference pathway by orthology. The organism may not use every step.
Class: Pathway map

## Reactions
Sulfite => Hydrogen sulfide. Hydrogen sulfide + 3 NADP+ + 3 H2O <=> Sulfite + 3 NADPH + 3 H+ (R00858, EC 1.8.1.2). Catalysed by sulfite reductase (NADPH) flavoprotein alpha-component: B599_0221.
